One subsystem of P3_B5 (Mvgnu/glyclact), a genome-scale metabolic model of an organism or community that the file does not name: 7 reactions and 6 genes.
The model file names no subsystems; reactions are grouped by the subsystem or pathway that their identifiers have in BiGG, VMH, KEGG or MetaCyc, so a group may be only a fragment of its pathway.

1. DCMP deaminase, EC 3.5.4.12
   DCMP + H2O + H+ → DUMP + Ammonium  (cytosol)
   Genes: LMKPPEFF_00195

2. Pyrimidine-nucleoside phosphorylase (cytosine), EC 2.4.2.2
   Cytosine + Alpha-D-Ribose 1-phosphate ⇌ Cytidine + Phosphate  (cytosol)
   Genes: LMKPPEFF_03304

3. ITP:cytidine 5'-phosphotransferase, EC 2.7.1.48
   Cytidine + ITP → CMP + H+ + IDP  (cytosol)
   Genes: LMKPPEFF_00142 or LMKPPEFF_01300

4. Pyruvate kinase(5), EC 2.7.1.40
   H+ + IDP + Phosphoenolpyruvate → ITP + Pyruvate  (cytosol)
   Genes: LMKPPEFF_03837

5. Uridine kinase (ITP:Uridine), EC 2.7.1.48
   ITP + Uridine → H+ + IDP + UMP  (cytosol)
   Genes: LMKPPEFF_00142 or LMKPPEFF_01300

6. RNTR3_2
   CTP + Reduced FMN → DCTP + FMN C17H19N4O9P + H2O  (cytosol)
   Genes: LMKPPEFF_03969

7. RNTR4_2
   Reduced FMN + UTP → DUTP + FMN C17H19N4O9P + H2O  (cytosol)
   Genes: LMKPPEFF_03969

Subsystem: Pyrimidine metabolism